CoA synthesis in Listeria monocytogenes ATCC 19115
Subsystem of Listeria_monocytogenes_4b_F2365 (opencobra/cobratoolbox), a genome-scale metabolic model of Listeria monocytogenes ATCC 19115. It holds 10 reactions and 10 genes.

1. acyl-carrier protein synthase, EC 2.7.8.7
   apoprotein + CoA → acyl carrier protein + H+ + adenosine 3,5-bismonophosphate(4-)  (cytosol)
   Genes: 265669.14.peg.899

2. 3-methyl-2-oxobutanoate hydroxymethyltransferase, EC 2.1.2.11
   3-methyl-2-oxobutanoate + H2O + 5,10-Methylenetetrahydrofolate → 2-Dehydropantoate + 5,6,7,8-Tetrahydrofolate  (cytosol)
   Genes: 265669.14.peg.1916

3. 2 dehydropantoate 2 reductase
   2-Dehydropantoate + H+ + NADPH ⇌ NADP+ + (R)-Pantoate  (cytosol)
   Genes: 265669.14.peg.2060 or 265669.14.peg.1994

4. pantothenate synthase, EC 6.3.2.1
   beta-alanine + ATP + (R)-Pantoate → AMP + H+ + (R)-Pantothenate + Diphosphate  (cytosol)
   Genes: 265669.14.peg.1915

5. Pantothenate Kinase, EC 2.7.1.33
   ATP + (R)-Pantothenate → D-4-Phosphopantothenate + ADP + H+  (cytosol)
   Genes: 265669.14.peg.233 or 265669.14.peg.938

6. Phosphopantothenate-Cysteine Ligase, EC 6.3.2, 6.3.2.5
   D-4-Phosphopantothenate + ATP + L-cysteine → N-((R)-4-Phosphopantothenoyl)-L-cysteine + AMP + H+ + Diphosphate  (cytosol)
   Genes: 265669.14.peg.1839

7. Phosphopantothenoylcysteine Decarboxylase, EC 4.1.1.36
   N-((R)-4-Phosphopantothenoyl)-L-cysteine + H+ → CO2 + Pantetheine 4-phosphate  (cytosol)
   Genes: 265669.14.peg.1839 and 265669.14.peg.1839

8. Phosphopantetheine Adenylyltransferase (Ec 2.7.7.3)
   ATP + H+ + Pantetheine 4-phosphate → Dephospho-CoA + Diphosphate  (cytosol)
   Genes: 265669.14.peg.2067

9. Dephospho Coenzyme A Kinase, EC 2.7.1.24
   ATP + Dephospho-CoA → ADP + CoA + H+  (cytosol)
   Genes: 265669.14.peg.1574

10. (R)-4-Phosphopantothenate:L-Cysteine Ligase Ec:6.3.2.5
   D-4-Phosphopantothenate + CTP + L-cysteine → N-((R)-4-Phosphopantothenoyl)-L-cysteine + CMP + H+ + Diphosphate  (cytosol)
   Genes: 265669.14.peg.1839

Genes: 265669.14.peg.899, 265669.14.peg.1574, 265669.14.peg.2060, 265669.14.peg.1994, 265669.14.peg.1916, 265669.14.peg.1915, 265669.14.peg.233, 265669.14.peg.938, 265669.14.peg.1839, 265669.14.peg.2067